Pathway: Biosynthesis of amino acids - Methanosarcina mazei Go1
KEGG pathway mma01230
Organism: Methanosarcina mazei Go1 (Prokaryotes > Archaea > Methanobacteriota > Methanosarcina)
Derived from the reference map by orthology, which does not show that the pathway is active here.
Class: Pathway map

This map presents a modular architecture of the biosynthesis pathways of twenty amino acids, which may be viewed as consisting of the core part and its extensions. The core part is the KEGG module for conversion of three-carbon compounds from glyceraldehyde-3P to pyruvate, together with the pathways around serine and glycine. This KEGG module is the most conserved one in the KEGG MODULE database and is found in almost all the completely sequenced genomes. The extensions are the pathways containing the reaction modules RM001, RM033, RM032, and RM002 for biosynthesis of branched-chain amino acids (left) and basic amino acids (bottom), and the pathways for biosynthesis of histidine and aromatic amino acids (top right). It is interesting to note that the so-called essential amino acids that cannot be synthesized in human and other organisms generally appear in these extensions. Furthermore, the bottom extension of basic amino acids appears to be most divergent containing multiple pathways for lysine biosynthesis and multiple gene sets for arginine biosynthesis.

Valine/isoleucine biosynthesis, pyruvate => valine / 2-oxobutanoate => isoleucine (module M00019, complete in this genome)
1. Pyruvate => (S)-2-Acetolactate. (S)-2-Acetolactate + CO2 <=> 2 Pyruvate (R00226, EC 2.2.1.6). Catalysed by acetolactate synthase I/II/III large subunit: MM_0670, MM_2340, MM_2841; acetolactate synthase I/III small subunit: MM_0669.
2. (S)-2-Acetolactate <=> 3-Hydroxy-3-methyl-2-oxobutanoic acid (R05071, EC 1.1.1.86). Catalysed by ketol-acid reductoisomerase: MM_0668.
3. 3-Hydroxy-3-methyl-2-oxobutanoic acid => (R)-2,3-Dihydroxy-3-methylbutanoate. (R)-2,3-Dihydroxy-3-methylbutanoate + NADP+ <=> 3-Hydroxy-3-methyl-2-oxobutanoic acid + NADPH + H+ (R04440, EC 1.1.1.86). Catalysed by ketol-acid reductoisomerase: MM_0668.
- Alternative to steps 2-3: (S)-2-Acetolactate => (R)-2,3-Dihydroxy-3-methylbutanoate. (R)-2,3-Dihydroxy-3-methylbutanoate + NADP+ <=> (S)-2-Acetolactate + NADPH + H+ (R04439, EC 1.1.1.86). Catalysed by ketol-acid reductoisomerase: MM_0668.
4. (R)-2,3-Dihydroxy-3-methylbutanoate => 3-Methyl-2-oxobutanoic acid. (R)-2,3-Dihydroxy-3-methylbutanoate <=> 3-Methyl-2-oxobutanoic acid + H2O (R04441, EC 4.2.1.9). Catalysed by dihydroxy-acid dehydratase: MM_0259.
5. 3-Methyl-2-oxobutanoic acid <=> L-Valine. L-Valine + 2-Oxoglutarate <=> 3-Methyl-2-oxobutanoic acid + L-Glutamate (R01214, EC 2.6.1.42). Catalysed by branched-chain amino acid aminotransferase: MM_1045.
6. New starting compound: 2-Oxobutanoate => (S)-2-Aceto-2-hydroxybutanoate. Pyruvate + 2-Oxobutanoate <=> (S)-2-Aceto-2-hydroxybutanoate + CO2 (R08648, EC 2.2.1.6). Catalysed by acetolactate synthase I/II/III large subunit: MM_0670, MM_2340, MM_2841; acetolactate synthase I/III small subunit: MM_0669.
7. (S)-2-Aceto-2-hydroxybutanoate <=> (R)-3-Hydroxy-3-methyl-2-oxopentanoate (R05069, EC 1.1.1.86). Catalysed by ketol-acid reductoisomerase: MM_0668.
8. (R)-3-Hydroxy-3-methyl-2-oxopentanoate => (R)-2,3-Dihydroxy-3-methylpentanoate. (R)-2,3-Dihydroxy-3-methylpentanoate + NADP+ <=> (R)-3-Hydroxy-3-methyl-2-oxopentanoate + NADPH + H+ (R05068, EC 1.1.1.86). Catalysed by ketol-acid reductoisomerase: MM_0668.
9. (R)-2,3-Dihydroxy-3-methylpentanoate => (S)-3-Methyl-2-oxopentanoic acid. (R)-2,3-Dihydroxy-3-methylpentanoate <=> (S)-3-Methyl-2-oxopentanoic acid + H2O (R05070, EC 4.2.1.9). Catalysed by dihydroxy-acid dehydratase: MM_0259.
10. (S)-3-Methyl-2-oxopentanoic acid <=> L-Isoleucine. L-Isoleucine + 2-Oxoglutarate <=> (S)-3-Methyl-2-oxopentanoic acid + L-Glutamate (R02199, EC 2.6.1.42). Catalysed by branched-chain amino acid aminotransferase: MM_1045.

Glycolysis, core module involving three-carbon compounds (module M00002, complete in this genome)
1. Glycerone phosphate <=> D-Glyceraldehyde 3-phosphate. D-Glyceraldehyde 3-phosphate <=> Glycerone phosphate (R01015, EC 5.3.1.1). Catalysed by triosephosphate isomerase (TIM): MM_1278.
2. D-Glyceraldehyde 3-phosphate <=> 3-Phospho-D-glyceroyl phosphate. D-Glyceraldehyde 3-phosphate + Orthophosphate + NAD+ <=> 3-Phospho-D-glyceroyl phosphate + NADH + H+ (R01061, EC 1.2.1.59). Catalysed by glyceraldehyde-3-phosphate dehydrogenase (NAD(P)+) (phosphorylating): MM_2782. Alternatively: D-Glyceraldehyde 3-phosphate + Orthophosphate + NADP+ <=> 3-Phospho-D-glyceroyl phosphate + NADPH + H+ (R01063, EC 1.2.1.59). Catalysed by glyceraldehyde-3-phosphate dehydrogenase (NAD(P)+) (phosphorylating): MM_2782.
3. 3-Phospho-D-glyceroyl phosphate <=> 3-Phospho-D-glycerate. ATP + 3-Phospho-D-glycerate <=> ADP + 3-Phospho-D-glyceroyl phosphate (R01512, EC 2.7.2.3). Catalysed by phosphoglycerate kinase: MM_0485.
4. 3-Phospho-D-glycerate <=> 2-Phospho-D-glycerate. 2-Phospho-D-glycerate <=> 3-Phospho-D-glycerate (R01518, EC 5.4.2.11, 5.4.2.12). Catalysed by 2,3-bisphosphoglycerate-dependent phosphoglycerate mutase: MM_2993; 2,3-bisphosphoglycerate-independent phosphoglycerate mutase: MM_0904; 2,3-bisphosphoglycerate-independent phosphoglycerate mutase: MM_1418.
5. 2-Phospho-D-glycerate <=> Phosphoenolpyruvate. 2-Phospho-D-glycerate <=> Phosphoenolpyruvate + H2O (R00658, EC 4.2.1.11). Catalysed by enolase 1/2/3: MM_2836.
6. Phosphoenolpyruvate => Pyruvate. ATP + Pyruvate <=> ADP + Phosphoenolpyruvate (R00200, EC 2.7.1.40). Catalysed by pyruvate kinase: MM_0715.

Tryptophan biosynthesis, chorismate => tryptophan (module M00023, complete in this genome)
1. Chorismate => Anthranilate. Chorismate + Ammonia <=> Anthranilate + Pyruvate + H2O (R00985, EC 4.1.3.27). Catalysed by anthranilate synthase component I: MM_2818; anthranilate synthase component II: MM_2817. Alternatively: Chorismate + L-Glutamine <=> Anthranilate + Pyruvate + L-Glutamate (R00986, EC 4.1.3.27). Catalysed by anthranilate synthase component I: MM_2818; anthranilate synthase component II: MM_2817.
2. Anthranilate => N-(5-Phospho-D-ribosyl)anthranilate. N-(5-Phospho-D-ribosyl)anthranilate + Diphosphate <=> Anthranilate + 5-Phospho-alpha-D-ribose 1-diphosphate (R01073, EC 2.4.2.18). Catalysed by anthranilate phosphoribosyltransferase: MM_2820.
3. N-(5-Phospho-D-ribosyl)anthranilate <=> 1-(2-Carboxyphenylamino)-1-deoxy-D-ribulose 5-phosphate (R03509, EC 5.3.1.24). Catalysed by phosphoribosylanthranilate isomerase: MM_2819, MM_3314.
4. 1-(2-Carboxyphenylamino)-1-deoxy-D-ribulose 5-phosphate => Indoleglycerol phosphate. 1-(2-Carboxyphenylamino)-1-deoxy-D-ribulose 5-phosphate <=> Indoleglycerol phosphate + CO2 + H2O (R03508, EC 4.1.1.48). Catalysed by indole-3-glycerol phosphate synthase: MM_2823.
5. Indoleglycerol phosphate => L-Tryptophan. L-Serine + Indoleglycerol phosphate <=> L-Tryptophan + D-Glyceraldehyde 3-phosphate + H2O (R02722, EC 4.2.1.20). Catalysed by tryptophan synthase alpha chain: MM_2821; tryptophan synthase beta chain: MM_2822; tryptophan synthase beta chain: MM_0337.

Ornithine biosynthesis, glutamate => ornithine (module M00028, complete in this genome)
1. L-Glutamate => N-Acetyl-L-glutamate. Acetyl-CoA + L-Glutamate <=> CoA + N-Acetyl-L-glutamate (R00259, EC 2.3.1.1). Catalysed by amino-acid N-acetyltransferase: MM_1035, MM_1519; glutamate N-acetyltransferase / amino-acid N-acetyltransferase: MM_0474.
2. N-Acetyl-L-glutamate => N-Acetyl-L-glutamate 5-phosphate. ATP + N-Acetyl-L-glutamate <=> ADP + N-Acetyl-L-glutamate 5-phosphate (R02649, EC 2.7.2.8). Catalysed by acetylglutamate kinase: MM_1220.
3. N-Acetyl-L-glutamate 5-phosphate => N-Acetyl-L-glutamate 5-semialdehyde. N-Acetyl-L-glutamate 5-semialdehyde + Orthophosphate + NADP+ <=> N-Acetyl-L-glutamate 5-phosphate + NADPH + H+ (R03443, EC 1.2.1.38). Catalysed by N-acetyl-gamma-glutamyl-phosphate reductase: MM_0476.
4. N-Acetyl-L-glutamate 5-semialdehyde => N-Acetylornithine. N-Acetylornithine + 2-Oxoglutarate <=> N-Acetyl-L-glutamate 5-semialdehyde + L-Glutamate (R02283, EC 2.6.1.11). Catalysed by acetylornithine/N-succinyldiaminopimelate aminotransferase: MM_1406.
5. N-Acetylornithine => L-Ornithine. N-Acetylornithine + L-Glutamate <=> L-Ornithine + N-Acetyl-L-glutamate (R02282, EC 2.3.1.35). Catalysed by glutamate N-acetyltransferase / amino-acid N-acetyltransferase: MM_0474.

Isoleucine biosynthesis, pyruvate => 2-oxobutanoate (module M00535, complete in this genome)
1. Pyruvate => (R)-2-Methylmalate. Acetyl-CoA + Pyruvate + H2O <=> (R)-2-Methylmalate + CoA (R07399, EC 2.3.3.21). Catalysed by (R)-citramalate synthase: MM_0671.
2. (R)-2-Methylmalate => 2-Methylmaleate. (R)-2-Methylmalate <=> 2-Methylmaleate + H2O (R03896, EC 4.2.1.35). Catalysed by 3-isopropylmalate/(R)-2-methylmalate dehydratase large subunit: MM_2373; 3-isopropylmalate/(R)-2-methylmalate dehydratase small subunit: MM_1490.
3. 2-Methylmaleate => D-erythro-3-Methylmalate. 2-Methylmaleate + H2O <=> D-erythro-3-Methylmalate (R03898, EC 4.2.1.35). Catalysed by 3-isopropylmalate/(R)-2-methylmalate dehydratase large subunit: MM_2373; 3-isopropylmalate/(R)-2-methylmalate dehydratase small subunit: MM_1490.
4. D-erythro-3-Methylmalate => 2-Oxobutanoate. 2-Oxobutanoate + CO2 + NADH + H+ <=> D-erythro-3-Methylmalate + NAD+ (R00994, EC 1.1.1.85). Catalysed by 3-isopropylmalate dehydrogenase: MM_1489.

Serine biosynthesis, glycerate-3P => serine (module M00020, complete in this genome)
1. 3-Phospho-D-glycerate <=> 3-Phosphonooxypyruvate. 3-Phospho-D-glycerate + NAD+ <=> 3-Phosphonooxypyruvate + NADH + H+ (R01513, EC 1.1.1.95). Catalysed by D-3-phosphoglycerate dehydrogenase / 2-oxoglutarate reductase: MM_1753.
2. 3-Phosphonooxypyruvate <=> O-Phospho-L-serine. O-Phospho-L-serine + 2-Oxoglutarate <=> 3-Phosphonooxypyruvate + L-Glutamate (R04173, EC 2.6.1.52). Catalysed by phosphoserine aminotransferase: MM_2911.
3. O-Phospho-L-serine => L-Serine. O-Phospho-L-serine + H2O <=> L-Serine + Orthophosphate (R00582, EC 3.1.3.3). Catalysed by phosphoserine phosphatase: MM_1107.

Citrate cycle, first carbon oxidation, oxaloacetate => 2-oxoglutarate (module M00010, complete in this genome)
1. Oxaloacetate + Acetyl-CoA => Citrate. Citrate + CoA <=> Acetyl-CoA + H2O + Oxaloacetate (R00351, EC 2.3.3.1, 2.3.3.3). Catalysed by citrate synthase: MM_1527; citrate (Re)-synthase: MM_1002.
2. Citrate => Isocitrate. Citrate <=> cis-Aconitate + H2O (R01325, EC 4.2.1.3). Catalysed by aconitate hydratase A / 2-methylisocitrate dehydratase: MM_1528. Then: Isocitrate <=> cis-Aconitate + H2O (R01900, EC 4.2.1.3). Catalysed by aconitate hydratase A / 2-methylisocitrate dehydratase: MM_1528. Alternatively: Citrate <=> Isocitrate (R01324, EC 4.2.1.3). Catalysed by aconitate hydratase A / 2-methylisocitrate dehydratase: MM_1528.
3. Isocitrate => 2-Oxoglutarate. Isocitrate + NAD+ <=> 2-Oxoglutarate + CO2 + NADH + H+ (R00709, EC 1.1.1.41). Catalysed by isocitrate dehydrogenase (NAD+): MM_1003.

Proline biosynthesis, glutamate => proline (module M00015, complete in this genome)
1. L-Glutamate => L-Glutamyl 5-phosphate. ATP + L-Glutamate <=> ADP + L-Glutamyl 5-phosphate (R00239, EC 2.7.2.11). Catalysed by glutamate 5-kinase: MM_0818.
2. L-Glutamyl 5-phosphate => L-Glutamate 5-semialdehyde. L-Glutamate 5-semialdehyde + Orthophosphate + NADP+ <=> L-Glutamyl 5-phosphate + NADPH + H+ (R03313, EC 1.2.1.41). Catalysed by glutamate-5-semialdehyde dehydrogenase: MM_0819.
3. L-Glutamate 5-semialdehyde => (S)-1-Pyrroline-5-carboxylate. L-Glutamate 5-semialdehyde <=> (S)-1-Pyrroline-5-carboxylate + H2O (R03314). Non-enzymatic.
4. (S)-1-Pyrroline-5-carboxylate => L-Proline. L-Proline + NADP+ <=> (S)-1-Pyrroline-5-carboxylate + NADPH + H+ (R01251, EC 1.5.1.2). Catalysed by pyrroline-5-carboxylate reductase: MM_0817.

Pentose phosphate pathway, archaea, fructose-6P => ribose-5P (module M00580, complete in this genome)
1. D-Fructose 6-phosphate <=> D-arabino-Hex-3-ulose 6-phosphate. D-arabino-Hex-3-ulose 6-phosphate <=> D-Fructose 6-phosphate (R05339, EC 5.3.1.27). Catalysed by 6-phospho-3-hexuloisomerase: MM_2367; 3-hexulose-6-phosphate synthase / 6-phospho-3-hexuloisomerase: MM_1215.
2. D-arabino-Hex-3-ulose 6-phosphate <=> D-Ribulose 5-phosphate. D-Ribulose 5-phosphate + Formaldehyde <=> D-arabino-Hex-3-ulose 6-phosphate (R05338, EC 4.1.2.43). Catalysed by bifunctional enzyme Fae/Hps: MM_1279; 3-hexulose-6-phosphate synthase / 6-phospho-3-hexuloisomerase: MM_1215.
3. D-Ribulose 5-phosphate <=> D-Ribose 5-phosphate. D-Ribose 5-phosphate <=> D-Ribulose 5-phosphate (R01056, EC 5.3.1.6). Catalysed by ribose 5-phosphate isomerase A: MM_0073.

Arginine biosynthesis, ornithine => arginine (module M00844, complete in this genome)
1. Carbamoyl phosphate + L-Ornithine => L-Citrulline. Carbamoyl phosphate + L-Ornithine <=> Orthophosphate + L-Citrulline (R01398, EC 2.1.3.3). Catalysed by ornithine carbamoyltransferase: MM_0145.
2. L-Citrulline + L-Aspartate => N-(L-Arginino)succinate. ATP + L-Citrulline + L-Aspartate <=> AMP + Diphosphate + N-(L-Arginino)succinate (R01954, EC 6.3.4.5). Catalysed by argininosuccinate synthase: MM_0037.
3. N-(L-Arginino)succinate => L-Arginine + Fumarate. N-(L-Arginino)succinate <=> Fumarate + L-Arginine (R01086, EC 4.3.2.1). Catalysed by argininosuccinate lyase: MM_2307.

Lysine biosynthesis, DAP aminotransferase pathway, aspartate => lysine (module M00527, partly present)
1. L-Aspartate => 4-Phospho-L-aspartate. ATP + L-Aspartate <=> ADP + 4-Phospho-L-aspartate (R00480, EC 2.7.2.4). Catalysed by aspartate kinase: MM_1417.
2. 4-Phospho-L-aspartate => L-Aspartate 4-semialdehyde. L-Aspartate 4-semialdehyde + Orthophosphate + NADP+ <=> 4-Phospho-L-aspartate + NADPH + H+ (R02291, EC 1.2.1.11). Catalysed by aspartate-semialdehyde dehydrogenase: MM_1618.
3. L-Aspartate 4-semialdehyde => (2S,4S)-4-Hydroxy-2,3,4,5-tetrahydrodipicolinate. L-Aspartate 4-semialdehyde + Pyruvate <=> (2S,4S)-4-Hydroxy-2,3,4,5-tetrahydrodipicolinate + H2O (R10147, EC 4.3.3.7). Catalysed by 4-hydroxy-tetrahydrodipicolinate synthase: MM_1201.
4. (2S,4S)-4-Hydroxy-2,3,4,5-tetrahydrodipicolinate => 2,3,4,5-Tetrahydrodipicolinate. 2,3,4,5-Tetrahydrodipicolinate + NAD+ + H2O <=> (2S,4S)-4-Hydroxy-2,3,4,5-tetrahydrodipicolinate + NADH + H+ (R04198, EC 1.17.1.8). Catalysed by 4-hydroxy-tetrahydrodipicolinate reductase: MM_1202. Alternatively: 2,3,4,5-Tetrahydrodipicolinate + NADP+ + H2O <=> (2S,4S)-4-Hydroxy-2,3,4,5-tetrahydrodipicolinate + NADPH + H+ (R04199, EC 1.17.1.8). Catalysed by 4-hydroxy-tetrahydrodipicolinate reductase: MM_1202.
5. 2,3,4,5-Tetrahydrodipicolinate => LL-2,6-Diaminoheptanedioate. LL-2,6-Diaminoheptanedioate + 2-Oxoglutarate <=> 2,3,4,5-Tetrahydrodipicolinate + L-Glutamate + H2O (R07613, EC 2.6.1.83). Catalysed by LL-diaminopimelate aminotransferase: MM_2649.
6. LL-2,6-Diaminoheptanedioate => meso-2,6-Diaminoheptanedioate. Reaction R02735. No gene is listed for this step.
7. meso-2,6-Diaminoheptanedioate => L-Lysine. meso-2,6-Diaminoheptanedioate <=> L-Lysine + CO2 (R00451, EC 4.1.1.20). Catalysed by diaminopimelate decarboxylase: MM_1885.

Histidine biosynthesis, PRPP => histidine (module M00026, partly present)
1. 5-Phospho-alpha-D-ribose 1-diphosphate => 1-(5-Phospho-D-ribosyl)-ATP. 1-(5-Phospho-D-ribosyl)-ATP + Diphosphate <=> ATP + 5-Phospho-alpha-D-ribose 1-diphosphate (R01071, EC 2.4.2.17). Catalysed by ATP phosphoribosyltransferase: MM_1503.
2. 1-(5-Phospho-D-ribosyl)-ATP => Phosphoribosyl-AMP. 1-(5-Phospho-D-ribosyl)-ATP + H2O <=> Phosphoribosyl-AMP + Diphosphate (R04035, EC 3.6.1.31). Catalysed by phosphoribosyl-ATP pyrophosphohydrolase: MM_2372.
3. Phosphoribosyl-AMP => 5-(5-Phospho-D-ribosylaminoformimino)-1-(5-phosphoribosyl)-imidazole-4-carboxamide. Phosphoribosyl-AMP + H2O <=> 5-(5-Phospho-D-ribosylaminoformimino)-1-(5-phosphoribosyl)-imidazole-4-carboxamide (R04037, EC 3.5.4.19). Catalysed by phosphoribosyl-AMP cyclohydrolase: MM_2019.
4. 5-(5-Phospho-D-ribosylaminoformimino)-1-(5-phosphoribosyl)-imidazole-4-carboxamide <=> N-(5'-Phospho-D-1'-ribulosylformimino)-5-amino-1-(5''-phospho-D-ribosyl)-4-imidazolecarboxamide (R04640, EC 5.3.1.16). Catalysed by phosphoribosylformimino-5-aminoimidazole carboxamide ribotide isomerase: MM_1113, MM_1504.
5. N-(5'-Phospho-D-1'-ribulosylformimino)-5-amino-1-(5''-phospho-D-ribosyl)-4-imidazolecarboxamide => D-erythro-1-(Imidazol-4-yl)glycerol 3-phosphate. N-(5'-Phospho-D-1'-ribulosylformimino)-5-amino-1-(5''-phospho-D-ribosyl)-4-imidazolecarboxamide + L-Glutamine <=> D-erythro-1-(Imidazol-4-yl)glycerol 3-phosphate + 1-(5'-Phosphoribosyl)-5-amino-4-imidazolecarboxamide + L-Glutamate (R04558, EC 4.3.2.10). Catalysed by imidazole glycerol-phosphate synthase subunit HisF: hisF (MM_1704); imidazole glycerol-phosphate synthase subunit HisH: MM_2030.
6. D-erythro-1-(Imidazol-4-yl)glycerol 3-phosphate => 3-(Imidazol-4-yl)-2-oxopropyl phosphate. D-erythro-1-(Imidazol-4-yl)glycerol 3-phosphate <=> 3-(Imidazol-4-yl)-2-oxopropyl phosphate + H2O (R03457, EC 4.2.1.19). Catalysed by imidazoleglycerol-phosphate dehydratase: MM_1505.
7. 3-(Imidazol-4-yl)-2-oxopropyl phosphate => L-Histidinol phosphate. L-Histidinol phosphate + 2-Oxoglutarate <=> 3-(Imidazol-4-yl)-2-oxopropyl phosphate + L-Glutamate (R03243, EC 2.6.1.9). Catalysed by histidinol-phosphate aminotransferase: MM_1405.
8. L-Histidinol phosphate => L-Histidinol. Reaction R03013. No gene is listed for this step.
9. L-Histidinol => L-Histidinal. L-Histidinol + NAD+ <=> L-Histidinal + NADH + H+ (R03012, EC 1.1.1.23). Catalysed by histidinol dehydrogenase: MM_0424.
10. L-Histidinal => L-Histidine. L-Histidinal + H2O + NAD+ <=> L-Histidine + NADH + H+ (R01163, EC 1.1.1.23). Catalysed by histidinol dehydrogenase: MM_0424.

Shikimate pathway, phosphoenolpyruvate + erythrose-4P => chorismate (module M00022, partly present)
1. Phosphoenolpyruvate + D-Erythrose 4-phosphate => 2-Dehydro-3-deoxy-D-arabino-heptonate 7-phosphate. Reaction R01826. No gene is listed for this step.
2. 2-Dehydro-3-deoxy-D-arabino-heptonate 7-phosphate => 3-Dehydroquinate. Reaction R03083. No gene is listed for this step.
3. 3-Dehydroquinate => 3-Dehydroshikimate. 3-Dehydroquinate <=> 3-Dehydroshikimate + H2O (R03084, EC 4.2.1.10). Catalysed by 3-dehydroquinate dehydratase I: MM_1273.
4. 3-Dehydroshikimate => Shikimate. Shikimate + NADP+ <=> 3-Dehydroshikimate + NADPH + H+ (R02413, EC 1.1.1.25). Catalysed by shikimate dehydrogenase: MM_1274.
5. Shikimate => Shikimate 3-phosphate. ATP + Shikimate <=> ADP + Shikimate 3-phosphate (R02412, EC 2.7.1.71). Catalysed by shikimate kinase: MM_0084, MM_2362.
6. Shikimate 3-phosphate => 5-O-(1-Carboxyvinyl)-3-phosphoshikimate. Phosphoenolpyruvate + Shikimate 3-phosphate <=> Orthophosphate + 5-O-(1-Carboxyvinyl)-3-phosphoshikimate (R03460, EC 2.5.1.19). Catalysed by 3-phosphoshikimate 1-carboxyvinyltransferase: MM_1238.
7. 5-O-(1-Carboxyvinyl)-3-phosphoshikimate => Chorismate. 5-O-(1-Carboxyvinyl)-3-phosphoshikimate <=> Chorismate + Orthophosphate (R01714, EC 4.2.3.5). Catalysed by chorismate synthase: MM_1712.

Methionine biosynthesis, aspartate => homoserine => methionine (module M00017, partly present)
1. L-Aspartate => 4-Phospho-L-aspartate. Reaction R00480 (MM_1417), as in step 1 of module M00527.
2. 4-Phospho-L-aspartate => L-Aspartate 4-semialdehyde. Reaction R02291 (MM_1618), as in step 2 of module M00527.
3. L-Aspartate 4-semialdehyde => L-Homoserine. L-Homoserine + NAD+ <=> L-Aspartate 4-semialdehyde + NADH + H+ (R01773, EC 1.1.1.3). Catalysed by homoserine dehydrogenase: MM_2713. Alternatively: L-Homoserine + NADP+ <=> L-Aspartate 4-semialdehyde + NADPH + H+ (R01775, EC 1.1.1.3). Catalysed by homoserine dehydrogenase: MM_2713.
4. L-Homoserine => O-Succinyl-L-homoserine. Reaction R01777. No gene is listed for this step.
5. O-Succinyl-L-homoserine => L-Cystathionine. Reaction R03260. No gene is listed for this step.
6. From the product of step 3: L-Homoserine => O-Phospho-L-homoserine. Reaction R01771. No gene is listed for this step.
7. O-Phospho-L-homoserine => L-Cystathionine. Reaction R13363. No gene is listed for this step.
8. L-Cystathionine => L-Homocysteine. Reaction R01286. No gene is listed for this step.
9. L-Homocysteine => L-Methionine. 5-Methyltetrahydropteroyltri-L-glutamate + L-Homocysteine <=> Tetrahydropteroyltri-L-glutamate + L-Methionine (R04405, EC 2.1.1.14). Catalysed by 5-methyltetrahydropteroyltriglutamate--homocysteine methyltransferase: MM_0461, MM_1352, MM_1353.

Phenylalanine biosynthesis, chorismate => phenylpyruvate => phenylalanine (module M00024, partly present)
1. Chorismate <=> Prephenate (R01715, EC 5.4.99.5). Catalysed by chorismate mutase: MM_2361.
2. Prephenate => Phenylpyruvate. Prephenate <=> Phenylpyruvate + H2O + CO2 (R01373, EC 4.2.1.51). Catalysed by prephenate dehydratase: MM_0370.
3. Phenylpyruvate => L-Phenylalanine. L-Phenylalanine + 2-Oxoglutarate <=> Phenylpyruvate + L-Glutamate (R00694, EC 2.6.1.1, 2.6.1.9). Catalysed by aspartate aminotransferase: MM_0243, MM_2368; histidinol-phosphate aminotransferase: MM_1405.

Tyrosine biosynthesis, chorismate => HPP => tyrosine (module M00025, partly present)
1. Chorismate => Prephenate. Reaction R01715 (MM_2361), as in step 1 of module M00024.
2. Prephenate => 3-(4-Hydroxyphenyl)pyruvate. Prephenate + NAD+ <=> 3-(4-Hydroxyphenyl)pyruvate + CO2 + NADH + H+ (R01728, EC 1.3.1.12). Catalysed by prephenate dehydrogenase: MM_1275.
3. 3-(4-Hydroxyphenyl)pyruvate => L-Tyrosine. L-Tyrosine + 2-Oxoglutarate <=> 3-(4-Hydroxyphenyl)pyruvate + L-Glutamate (R00734, EC 2.6.1.1, 2.6.1.9). Catalysed by aspartate aminotransferase: MM_0243, MM_2368; histidinol-phosphate aminotransferase: MM_1405.

Further reactions
- N-Succinyl-2-L-amino-6-oxoheptanedioate => N-Succinyl-LL-2,6-diaminoheptanedioate. N-Succinyl-LL-2,6-diaminoheptanedioate + 2-Oxoglutarate <=> N-Succinyl-2-L-amino-6-oxoheptanedioate + L-Glutamate (R04475, EC 2.6.1.17). Catalysed by acetylornithine/N-succinyldiaminopimelate aminotransferase: MM_1406.
- L-Methionine => S-Adenosyl-L-methionine. Orthophosphate + Diphosphate + S-Adenosyl-L-methionine <=> ATP + L-Methionine + H2O (R00177, EC 2.5.1.6). Catalysed by S-adenosylmethionine synthetase: MM_1502, MM_2076.
- 2-Oxoglutarate + Acetyl-CoA => (R)-2-Hydroxybutane-1,2,4-tricarboxylate. Acetyl-CoA + H2O + 2-Oxoglutarate <=> (R)-2-Hydroxybutane-1,2,4-tricarboxylate + CoA (R00271, EC 2.3.3.14). Catalysed by methanogen homocitrate synthase: MM_2785.
- (R)-2-Hydroxybutane-1,2,4-tricarboxylate => (Z)-But-1-ene-1,2,4-tricarboxylate. (R)-2-Hydroxybutane-1,2,4-tricarboxylate <=> (Z)-But-1-ene-1,2,4-tricarboxylate + H2O (R03444, EC 4.2.1.114). Catalysed by methanogen homoaconitase large subunit: MM_0409; methanogen homoaconitase small subunit: MM_0645.
- (Z)-But-1-ene-1,2,4-tricarboxylate => Homoisocitrate. Homoisocitrate <=> (Z)-But-1-ene-1,2,4-tricarboxylate + H2O (R04371, EC 4.2.1.114). Catalysed by methanogen homoaconitase large subunit: MM_0409; methanogen homoaconitase small subunit: MM_0645.
- (R)-2-Hydroxybutane-1,2,4-tricarboxylate <=> Homoisocitrate (R09720, EC 4.2.1.114). Catalysed by methanogen homoaconitase large subunit: MM_0409; methanogen homoaconitase small subunit: MM_0645.
- Homoisocitrate => 2-Oxoadipate. Homoisocitrate + NAD+ <=> 2-Oxoadipate + CO2 + NADH + H+ (R01934, EC 1.1.1.87). Catalysed by methanogen homoisocitrate dehydrogenase: MM_0642.
- O-Phospho-L-homoserine => L-Threonine. O-Phospho-L-homoserine + H2O <=> L-Threonine + Orthophosphate (R01466, EC 4.2.3.1). Catalysed by threonine synthase: MM_0282.
- D-Fructose 1,6-bisphosphate <=> D-Glyceraldehyde 3-phosphate. D-Fructose 1,6-bisphosphate <=> Glycerone phosphate + D-Glyceraldehyde 3-phosphate (R01068, EC 4.1.2.13). Catalysed by fructose-bisphosphate aldolase / 6-deoxy-5-ketofructose 1-phosphate synthase: MM_0714; fructose-bisphosphate aldolase / 2-amino-3,7-dideoxy-D-threo-hept-6-ulosonate synthase: MM_1271, MM_1627.
- L-Arogenate => L-Phenylalanine. L-Arogenate <=> L-Phenylalanine + H2O + CO2 (R00691, EC 4.2.1.51). Catalysed by prephenate dehydratase: MM_0370.
- L-Serine => O-Acetyl-L-serine. L-Serine + Acetyl-CoA <=> O-Acetyl-L-serine + CoA (R00586, EC 2.3.1.30). Catalysed by serine O-acetyltransferase: MM_2939, MM_3269.
- D-Ribose 5-phosphate => 5-Phospho-alpha-D-ribose 1-diphosphate. ATP + D-Ribose 5-phosphate <=> AMP + 5-Phospho-alpha-D-ribose 1-diphosphate (R01049, EC 2.7.6.1). Catalysed by ribose-phosphate pyrophosphokinase: MM_2205.
- Pyruvate => Oxaloacetate. ATP + Pyruvate + HCO3- <=> ADP + Orthophosphate + Oxaloacetate (R00344, EC 6.4.1.1). Catalysed by pyruvate carboxylase subunit A: MM_1828; pyruvate carboxylase subunit B: MM_1827.
- 3-Methyl-2-oxobutanoic acid => alpha-Isopropylmalate. alpha-Isopropylmalate + CoA <=> Acetyl-CoA + 3-Methyl-2-oxobutanoic acid + H2O (R01213, EC 2.3.3.13). Catalysed by 2-isopropylmalate synthase: MM_1284.
- alpha-Isopropylmalate => (2R,3S)-3-Isopropylmalate. (2R,3S)-3-Isopropylmalate <=> alpha-Isopropylmalate (R10170, EC 4.2.1.33). Catalysed by 3-isopropylmalate/(R)-2-methylmalate dehydratase large subunit: MM_2373; 3-isopropylmalate/(R)-2-methylmalate dehydratase small subunit: MM_1490.
- (2R,3S)-3-Isopropylmalate => 4-Methyl-2-oxopentanoate. (2R,3S)-3-Isopropylmalate + NAD+ <=> 4-Methyl-2-oxopentanoate + CO2 + NADH + H+ (R10052, EC 1.1.1.85). Catalysed by 3-isopropylmalate dehydrogenase: MM_1489.
- L-Aspartate <=> Oxaloacetate. L-Aspartate + 2-Oxoglutarate <=> Oxaloacetate + L-Glutamate (R00355, EC 2.6.1.1). Catalysed by aspartate aminotransferase: MM_0243, MM_2368.
- L-Aspartate => L-Asparagine. ATP + L-Aspartate + L-Glutamine + H2O <=> AMP + Diphosphate + L-Asparagine + L-Glutamate (R00578, EC 6.3.5.4). Catalysed by asparagine synthase (glutamine-hydrolysing): MM_1351, MM_2805.
- L-Glutamate => L-Glutamine. ATP + L-Glutamate + Ammonia <=> ADP + Orthophosphate + L-Glutamine (R00253, EC 6.3.1.2). Catalysed by glutamine synthetase: MM_0964, MM_3188.
- L-Glutamine => L-Glutamate. 2 L-Glutamate + NADP+ <=> L-Glutamine + 2-Oxoglutarate + NADPH + H+ (R00114, EC 1.4.1.13). Catalysed by glutamate synthase (NADPH) small chain: MM_0664.
- Glycine <=> L-Serine. 5,10-Methylenetetrahydrofolate + Glycine + H2O <=> Tetrahydrofolate + L-Serine (R00945, EC 2.1.2.1). Catalysed by glycine hydroxymethyltransferase: MM_0442.
- D-Fructose 6-phosphate <=> D-Fructose 1,6-bisphosphate. ADP + D-Fructose 6-phosphate <=> AMP + D-Fructose 1,6-bisphosphate (R05805, EC 2.7.1.146). Catalysed by ADP-dependent phosphofructokinase/glucokinase: MM_0472, MM_0473.
- (S)-1-Pyrroline-5-carboxylate => L-Proline. L-Proline + NAD+ <=> (S)-1-Pyrroline-5-carboxylate + NADH + H+ (R01248, EC 1.5.1.2). Catalysed by pyrroline-5-carboxylate reductase: MM_0817.
- L-Histidinol => L-Histidine. L-Histidinol + 2 NAD+ + H2O <=> L-Histidine + 2 NADH + 2 H+ (R01158, EC 1.1.1.23). Catalysed by histidinol dehydrogenase: MM_0424.
- L-Leucine <=> 4-Methyl-2-oxopentanoate. L-Leucine + 2-Oxoglutarate <=> 4-Methyl-2-oxopentanoate + L-Glutamate (R01090, EC 2.6.1.42). Catalysed by branched-chain amino acid aminotransferase: MM_1045.

Modules complete in this genome
- Valine/isoleucine biosynthesis, pyruvate => valine / 2-oxobutanoate => isoleucine (M00019)
- Serine biosynthesis, glycerate-3P => serine (M00020)
- Tryptophan biosynthesis, chorismate => tryptophan (M00023)
- Ornithine biosynthesis, glutamate => ornithine (M00028)
- Citrate cycle, first carbon oxidation, oxaloacetate => 2-oxoglutarate (M00010)
- Glycolysis, core module involving three-carbon compounds (M00002)
- PRPP biosynthesis, ribose-5P => PRPP (M00005)
- Proline biosynthesis, glutamate => proline (M00015)
- Isoleucine biosynthesis, pyruvate => 2-oxobutanoate (M00535)
- 2-Oxocarboxylic acid chain extension, 2-oxoglutarate => 2-oxoadipate => 2-oxopimelate => 2-oxosuberate (M00608)
- Pentose phosphate pathway, archaea, fructose-6P => ribose-5P (M00580)
- Leucine biosynthesis, 2-oxoisovalerate => 2-oxoisocaproate (M00432)
- Arginine biosynthesis, ornithine => arginine (M00844)
